Peptidoglycan biosynthesis - Salmonella enterica subsp. enterica serovar Typhimurium UK-1
KEGG pathway sej00550
Organism: Salmonella enterica subsp. enterica serovar Typhimurium UK-1 (Prokaryotes > Bacteria > Enterobacteria > Salmonella)
Genes are placed on KEGG's reference pathway by orthology. The organism may not use every step.
Class: Metabolism > Glycan biosynthesis and metabolism

Peptidoglycan is a macromolecule made of long aminosugar strands cross-linked by short peptides. It forms the cell wall in bacteria surrounding the cytoplasmic membrane. The glycan strands are typically comprised of repeating N-acetylglucosamine (GlcNAc) and N-acetylmuramic acid (MurNAc) disaccharides. Each MurNAc is linked to a peptide of three to five amino acid residues. Disaccharide subunits are first assembled on the cytoplasmic side of the bacterial membrane on a polyisoprenoid anchor (lipid I and II). Polymerization of disaccharide subunits by transglycosylases and cross-linking of glycan strands by transpeptidases occur on the other side of the membrane. Bacterial cell wall biosynthesis inhibitors form a major class of antibiotics.

Reactions:
UDP-N-acetyl-alpha-D-glucosamine => UDP-N-acetyl-3-(1-carboxyvinyl)-D-glucosamine. Phosphoenolpyruvate + UDP-N-acetyl-alpha-D-glucosamine <=> UDP-N-acetyl-3-(1-carboxyvinyl)-D-glucosamine + Orthophosphate (R00660, EC 2.5.1.7). Catalysed by UDP-N-acetylglucosamine 1-carboxyvinyltransferase: murA (STMUK_3293).
UDP-N-acetyl-3-(1-carboxyvinyl)-D-glucosamine => UDP-N-acetylmuramate. UDP-N-acetylmuramate + NAD+ <=> UDP-N-acetyl-3-(1-carboxyvinyl)-D-glucosamine + NADH + H+ (R03191, EC 1.3.1.98). Catalysed by UDP-N-acetylmuramate dehydrogenase: murB (STMUK_4121).
UDP-N-acetylmuramate => UDP-N-acetylmuramoyl-L-alanine. ATP + UDP-N-acetylmuramate + L-Alanine <=> ADP + Orthophosphate + UDP-N-acetylmuramoyl-L-alanine (R03193, EC 6.3.2.8). Catalysed by UDP-N-acetylmuramate--alanine ligase: murC (STMUK_0131).
UDP-N-acetylmuramoyl-L-alanine => UDP-N-acetylmuramoyl-L-alanyl-D-glutamate. ATP + UDP-N-acetylmuramoyl-L-alanine + D-Glutamate <=> ADP + Orthophosphate + UDP-N-acetylmuramoyl-L-alanyl-D-glutamate (R02783, EC 6.3.2.9). Catalysed by UDP-N-acetylmuramoylalanine--D-glutamate ligase: murD (STMUK_0128).
UDP-N-acetylmuramoyl-L-alanyl-gamma-D-glutamyl-L-lysine + D-Alanyl-D-alanine => UDPMurNAc(oyl-L-Ala-D-gamma-Glu-L-Lys-D-Ala-D-Ala). ATP + UDP-N-acetylmuramoyl-L-alanyl-gamma-D-glutamyl-L-lysine + D-Alanyl-D-alanine <=> ADP + Orthophosphate + UDPMurNAc(oyl-L-Ala-D-gamma-Glu-L-Lys-D-Ala-D-Ala) (R04573, EC 6.3.2.10). Catalysed by UDP-N-acetylmuramoyl-tripeptide--D-alanyl-D-alanine ligase: murF (STMUK_0126).
UDPMurNAc(oyl-L-Ala-D-gamma-Glu-L-Lys-D-Ala-D-Ala) + di-trans,poly-cis-Undecaprenyl phosphate => MurAc(oyl-L-Ala-D-gamma-Glu-L-Lys-D-Ala-D-Ala)-diphospho-undecaprenol. UDPMurNAc(oyl-L-Ala-D-gamma-Glu-L-Lys-D-Ala-D-Ala) + di-trans,poly-cis-Undecaprenyl phosphate <=> UMP + MurAc(oyl-L-Ala-D-gamma-Glu-L-Lys-D-Ala-D-Ala)-diphospho-undecaprenol (R05629, EC 2.7.8.13). Catalysed by phospho-N-acetylmuramoyl-pentapeptide-transferase: mraY (STMUK_0127).
MurAc(oyl-L-Ala-D-gamma-Glu-L-Lys-D-Ala-D-Ala)-diphospho-undecaprenol => Undecaprenyl-diphospho-N-acetylmuramoyl-(N-acetylglucosamine)-L-alanyl-gamma-D-glutamyl-L-lysyl-D-alanyl-D-alanine. MurAc(oyl-L-Ala-D-gamma-Glu-L-Lys-D-Ala-D-Ala)-diphospho-undecaprenol + UDP-N-acetyl-alpha-D-glucosamine <=> Undecaprenyl-diphospho-N-acetylmuramoyl-(N-acetylglucosamine)-L-alanyl-gamma-D-glutamyl-L-lysyl-D-alanyl-D-alanine + UDP (R05662, EC 2.4.1.227). Catalysed by UDP-N-acetylglucosamine--N-acetylmuramyl-(pentapeptide) pyrophosphoryl-undecaprenol N-acetylglucosamine transferase: murG (STMUK_0130).
UDP-N-acetylmuramoyl-L-alanyl-D-glutamate => UDP-N-acetylmuramoyl-L-alanyl-gamma-D-glutamyl-meso-2,6-diaminopimelate. ATP + UDP-N-acetylmuramoyl-L-alanyl-D-glutamate + meso-2,6-Diaminoheptanedioate <=> ADP + Orthophosphate + UDP-N-acetylmuramoyl-L-alanyl-gamma-D-glutamyl-meso-2,6-diaminopimelate (R02788, EC 6.3.2.13). Catalysed by UDP-N-acetylmuramoyl-L-alanyl-D-glutamate--2,6-diaminopimelate ligase: murE (STMUK_0125).
UDP-N-acetylmuramoyl-L-alanyl-gamma-D-glutamyl-meso-2,6-diaminopimelate + D-Alanyl-D-alanine => UDP-N-acetylmuramoyl-L-alanyl-D-glutamyl-6-carboxy-L-lysyl-D-alanyl-D-alanine. ATP + UDP-N-acetylmuramoyl-L-alanyl-gamma-D-glutamyl-meso-2,6-diaminopimelate + D-Alanyl-D-alanine <=> ADP + Orthophosphate + UDP-N-acetylmuramoyl-L-alanyl-D-glutamyl-6-carboxy-L-lysyl-D-alanyl-D-alanine (R04617, EC 6.3.2.10). Catalysed by UDP-N-acetylmuramoyl-tripeptide--D-alanyl-D-alanine ligase: murF.
UDP-N-acetylmuramoyl-L-alanyl-D-glutamyl-6-carboxy-L-lysyl-D-alanyl-D-alanine + di-trans,poly-cis-Undecaprenyl phosphate => Undecaprenyl-diphospho-N-acetylmuramoyl-L-alanyl-D-glutamyl-meso-2,6-diaminopimeloyl-D-alanyl-D-alanine. UDP-N-acetylmuramoyl-L-alanyl-D-glutamyl-6-carboxy-L-lysyl-D-alanyl-D-alanine + di-trans,poly-cis-Undecaprenyl phosphate <=> UMP + Undecaprenyl-diphospho-N-acetylmuramoyl-L-alanyl-D-glutamyl-meso-2,6-diaminopimeloyl-D-alanyl-D-alanine (R05630, EC 2.7.8.13). Catalysed by phospho-N-acetylmuramoyl-pentapeptide-transferase: mraY.
Undecaprenyl-diphospho-N-acetylmuramoyl-L-alanyl-D-glutamyl-meso-2,6-diaminopimeloyl-D-alanyl-D-alanine => Undecaprenyl-diphospho-N-acetylmuramoyl-(N-acetylglucosamine)-L-alanyl-D-glutamyl-meso-2,6-diaminopimeloyl-D-alanyl-D-alanine. Undecaprenyl-diphospho-N-acetylmuramoyl-L-alanyl-D-glutamyl-meso-2,6-diaminopimeloyl-D-alanyl-D-alanine + UDP-N-acetyl-alpha-D-glucosamine <=> Undecaprenyl-diphospho-N-acetylmuramoyl-(N-acetylglucosamine)-L-alanyl-D-glutamyl-meso-2,6-diaminopimeloyl-D-alanyl-D-alanine + UDP (R05032, EC 2.4.1.227). Catalysed by UDP-N-acetylglucosamine--N-acetylmuramyl-(pentapeptide) pyrophosphoryl-undecaprenol N-acetylglucosamine transferase: murG.
UDP-N-acetyl-3-(1-carboxyvinyl)-D-glucosamine => UDP-N-acetylmuramate. UDP-N-acetylmuramate + NADP+ <=> UDP-N-acetyl-3-(1-carboxyvinyl)-D-glucosamine + NADPH + H+ (R03192, EC 1.3.1.98). Catalysed by UDP-N-acetylmuramate dehydrogenase: murB.
D-Alanine <=> D-Alanyl-D-alanine. ATP + 2 D-Alanine <=> ADP + Orthophosphate + D-Alanyl-D-alanine (R01150, EC 6.3.2.4). Catalysed by D-alanine-D-alanine ligase: ddl (STMUK_0132), ddl (STMUK_0386).
trans,trans-Farnesyl diphosphate => di-trans,poly-cis-Undecaprenyl diphosphate. trans,trans-Farnesyl diphosphate + 8 Isopentenyl diphosphate <=> di-trans,poly-cis-Undecaprenyl diphosphate + 8 Diphosphate (R06447, EC 2.5.1.31). Catalysed by undecaprenyl diphosphate synthase: uppS (STMUK_0223).
di-trans,poly-cis-Undecaprenyl diphosphate => di-trans,poly-cis-Undecaprenyl phosphate. di-trans,poly-cis-Undecaprenyl diphosphate + H2O <=> di-trans,poly-cis-Undecaprenyl phosphate + Orthophosphate (R05627, EC 3.6.1.27). Catalysed by undecaprenyl-diphosphatase: uppP (STMUK_3194); undecaprenyl-diphosphatase: ybjG (STMUK_0871).

Other genes on the map:
ftsI (STMUK_0124): division specific transpeptidase [K03587; EC 3.4.16.4]
ftsW (STMUK_0129): cell division protein FtsW [K03588; EC 2.4.99.28]
ponB (STMUK_0192): penicillin-binding protein 1b [K05365; EC 2.4.99.28, 3.4.16.4]
dacA (STMUK_0642): D-alanyl-D-alanine carboxypeptidase fraction A [K07258; EC 3.4.16.4]
mrdB (STMUK_0644): cell wall shape-determining protein [K05837; EC 2.4.99.28]
mrdA (STMUK_0645): penicillin-binding protein 2 [K05515; EC 3.4.16.4]
dacC (STMUK_0869): D-alanyl-D-alanine carboxypeptidase fraction C [K07258; EC 3.4.16.4]
STMUK_1809: putative penicillin-binding protein 3 [K03587; EC 3.4.16.4]
STMUK_1890: putative penicillin-binding protein [K05515; EC 3.4.16.4]
dacD (STMUK_2092): D-alanyl-D-alanine carboxypeptidase [K07258; EC 3.4.16.4]
STMUK_2510: hypothetical protein [K21469; EC 3.4.16.4]
pbpC (STMUK_2563): penicillin-binding protein 1C [K05367; EC 2.4.99.28]
dacB (STMUK_3286): D-alanyl-D-alanine carboxypeptidase/endopeptidase [K07259; EC 3.4.16.4, 3.4.21.-]
mtgA (STMUK_3312): monofunctional biosynthetic peptidoglycan transglycosylase [K03814; EC 2.4.99.28]
mrcA (STMUK_3479): peptidoglycan synthetase [K05366; EC 2.4.99.28, 3.4.16.4]

Compounds on the reference map, across all species:
UDP-N-acetyl-alpha-D-glucosamine; D-Alanine; trans,trans-Farnesyl diphosphate; UDP-N-acetylmuramoyl-L-alanyl-D-glutamate; D-Alanyl-D-alanine; UDP-N-acetylmuramate; UDP-N-acetylmuramoyl-L-alanine; di-trans,poly-cis-Undecaprenyl diphosphate; UDP-N-acetyl-3-(1-carboxyvinyl)-D-glucosamine; UDPMurNAc(oyl-L-Ala-D-gamma-Glu-L-Lys-D-Ala-D-Ala); MurAc(oyl-L-Ala-D-gamma-Glu-L-Lys-D-Ala-D-Ala)-diphospho-undecaprenol; UDP-N-acetylmuramoyl-L-alanyl-gamma-D-glutamyl-meso-2,6-diaminopimelate; UDP-N-acetylmuramoyl-L-alanyl-D-glutamyl-6-carboxy-L-lysyl-D-alanyl-D-alanine; UDP-N-acetylmuramoyl-L-alanyl-gamma-D-glutamyl-L-lysine; Undecaprenyl-diphospho-N-acetylmuramoyl-(N-acetylglucosamine)-L-alanyl-gamma-D-glutamyl-L-lysyl-D-alanyl-D-alanine; Undecaprenyl-diphospho-N-acetylmuramoyl-(N-acetylglucosamine)-L-alanyl-D-isoglutaminyl-L-lysyl-D-alanyl-D-alanine; Undecaprenyl-diphospho-N-acetylmuramoyl-(N-acetylglucosamine)-L-alanyl-D-isoglutaminyl-L-lysyl-(glycyl)5-D-alanyl-D-alanine; Crosslinked peptidoglycan; Undecaprenyl-diphospho-N-acetylmuramoyl-L-alanyl-D-glutamyl-meso-2,6-diaminopimeloyl-D-alanyl-D-alanine; Undecaprenyl-diphospho-N-acetylmuramoyl-(N-acetylglucosamine)-L-alanyl-D-glutamyl-meso-2,6-diaminopimeloyl-D-alanyl-D-alanine; Undecaprenyl-diphospho-N-acetylmuramoyl-(N-acetylglucosamine)-L-alanyl-D-isoglutaminyl-L-lysyl-(glycyl)-D-alanyl-D-alanine; Undecaprenyl-diphospho-N-acetylmuramoyl-(N-acetylglucosamine)-L-alanyl-D-isoglutaminyl-L-lysyl-(glycyl)3-D-alanyl-D-alanine; Undecaprenyl-diphospho-N-acetylmuramoyl-(N-acetylglucosamine)-L-alanyl-gamma-D-glutamyl-L-lysyl-(L-alanyl-L-alanyl)-D-alanyl-D-alanine; Undecaprenyl-diphospho-N-acetylmuramoyl-(N-acetylglucosamine)-L-alanyl-gamma-D-glutamyl-L-lysyl-(L-alanyl)-D-alanyl-D-alanine; di-trans,poly-cis-Undecaprenyl phosphate; di-trans,poly-cis-Undecaprenol; UDP-N-acetyl-alpha-D-muramoyl-L-alanyl-L-glutamate

Related pathways:
D-Amino acid metabolism; Amino sugar and nucleotide sugar metabolism; Terpenoid backbone biosynthesis
